R group synthesis in Homo sapiens
Subsystem of reconB (resendislab/Modeling_Heterogeneity_Cancer_Metabolism_MICOM), a genome-scale metabolic model of Homo sapiens. It holds 3 reactions.

reaction | equation | compartment | EC | gene rule | PMID
ARTFR12: R group artificial flux (C16:1) | FADH2(2-) [mitochondrion] + (E)-hexadec-2-enoyl-CoA(4-) [cytoplasm] + 4 H+ [mitochondrion] => FAD [mitochondrion] + fatty acyl-CoA [cytoplasm] | several | - | - | -
ARTCOAL3: R group coenzyme a ligase | H2O + fatty acyl-CoA => 5 H+ + coenzyme A(4-) + fatty acid anion | cytoplasm | - | - | -
ARTPLM3: R group to palmitate conversion | fatty acyl-CoA <=> palmitoyl-CoA(4-) + 4 H+ | cytoplasm | - | - | -